autoinducer AI-2 biosynthesis II (Vibrio) in an organism or community that the file does not name
Subsystem of 382_genome (pavan-kumar-s/community_modelling), a genome-scale metabolic model of an organism or community that the file does not name. It holds 6 reactions and 2 genes.

1. S-Adenosyl-L-homocysteine homocysteinylribohydrolase, EC 3.2.2.9
   H2O + S-Adenosyl-homocysteine <-> Adenine + S-Ribosylhomocysteine  (cytosol)
   Genes: NODE_1_3469593_3468898

2. Methylthioadenosine methylthioribohydrolase, EC 3.2.2.9, 3.2.2.16
   H2O + 5-Methylthioadenosine <-> Adenine + 5-Methylthio-D-ribose  (cytosol)
   Genes: NODE_1_3469593_3468898

3. 5'-deoxyadenosine nuclosidase, EC 3.2.2.9
   H2O + 5'-Deoxyadenosine <-> Adenine + 5'-deoxyribose  (cytosol)
   Genes: NODE_1_3469593_3468898

4. 5'-deoxyadenosine nuclosidase, EC 3.2.2.9
   H2O + 5'-Deoxyadenosine <-> Adenine + 5-Deoxy-D-ribose  (cytosol)
   Genes: NODE_1_3469593_3468898

5. S-(5-deoxy-D-ribos-5-yl)-L-homocysteine homocysteine-lyase, EC 4.4.1.21, 3.13.1.2
   H2O + S-Ribosylhomocysteine <-> Homocysteine + D-Ribose  (cytosol)
   Genes: NODE_1_1298915_1298403

6. S-ribosylhomocysteine lyase, EC 4.4.1.21, 3.13.1.2
   S-Ribosylhomocysteine <-> Homocysteine + 4-5-dihydroxy-2-3-pentanedione  (cytosol)
   Genes: NODE_1_1298915_1298403

Genes: NODE_1_3469593_3468898, NODE_1_1298915_1298403